Model Exported from COBRA Toolbox (emilpaulitz/PCM): Lightreactions (part 16 of 44)
Organism: an organism or community that the file does not name
1302 reactions and 102 genes.

651. photosystem II (PSII_h_EXP_232), EC 1.10.3.9
   2 H2O, water [chloroplast] + 4 H+, proton [chloroplast] + 4 Photon [chloroplast] + 2 Plastoquinone-9 [chloroplast] + 0.00585607 prot_G00178 [chloroplast] + 0.00847227 prot_G00239 [chloroplast] + 0.0043989 prot_G00309 [chloroplast] + 0.00851752 prot_G00338 [chloroplast] + 0.00354605 prot_G00453 [chloroplast] + 0.00411388 prot_G00557 [chloroplast] + 0.00334461 prot_G00950 [chloroplast] + 0.00747528 prot_G00967 [chloroplast] + 0.0106338 prot_G01351 [chloroplast] + 0.0230915 prot_G01582 [chloroplast] + 0.0118793 prot_G01629 [chloroplast] + 0.0170967 prot_G01652 [chloroplast] + 0.0033811 prot_G01680 [chloroplast] + 0.0144323 prot_P56761 [chloroplast] + 0.00342562 prot_P56779 [chloroplast] + 0.00150243 prot_P56781 [chloroplast] + 0.0025454 prot_P56782 [chloroplast] + 0.00239724 prot_P56790 [chloroplast] + 0.00163125 prot_P60129 [chloroplast] + 0.00139477 prot_P61839 [chloroplast] + 0.00161446 prot_P62095 [chloroplast] + 0.00152104 prot_P62100 [chloroplast] + 0.00138054 prot_P62109 [chloroplast] + 0.00172321 prot_P62113 [chloroplast] -> O2, oxygen [chloroplast] + 4 H+, proton [thylakoidLumen] + 2 Plastoquinol-9 [chloroplast]
   Genes: ATZin9_CG10440 and ATZin9_CG10550 and ATZin9_CG10930 and ATZin9_CG11140 and AtCg00070 and AtCg00080 and AtCg00220 and AtCg00270 and AtCg00300 and AtCg00550 and AtCg00560 and AtCg00570 and AtCg00580 and AtCg00690 and AtCg00700 and ATZin9_1G15510 and ATZin9_1G42340 and ATZin9_1G59980 and ATZin9_1G70640 and ATZin9_2G15290 and ATZin9_2G30920 and ATZin9_3G30300 and ATZin9_4G14790 and ATZin9_5G64690
   KEGG R09503; MetaNetX MNXR112923

652. photosystem II (PSII_h_EXP_233), EC 1.10.3.9
   2 H2O, water [chloroplast] + 4 H+, proton [chloroplast] + 4 Photon [chloroplast] + 2 Plastoquinone-9 [chloroplast] + 0.00585607 prot_G00178 [chloroplast] + 0.00847227 prot_G00239 [chloroplast] + 0.0043989 prot_G00309 [chloroplast] + 0.00851752 prot_G00338 [chloroplast] + 0.00354605 prot_G00453 [chloroplast] + 0.00411388 prot_G00557 [chloroplast] + 0.00334461 prot_G00950 [chloroplast] + 0.00747528 prot_G00967 [chloroplast] + 0.0106338 prot_G01351 [chloroplast] + 0.0170967 prot_G01575 [chloroplast] + 0.0230915 prot_G01582 [chloroplast] + 0.0118793 prot_G01629 [chloroplast] + 0.0033811 prot_G01681 [chloroplast] + 0.0144323 prot_P56761 [chloroplast] + 0.00342562 prot_P56779 [chloroplast] + 0.00150243 prot_P56781 [chloroplast] + 0.0025454 prot_P56782 [chloroplast] + 0.00239724 prot_P56790 [chloroplast] + 0.00163125 prot_P60129 [chloroplast] + 0.00139477 prot_P61839 [chloroplast] + 0.00161446 prot_P62095 [chloroplast] + 0.00152104 prot_P62100 [chloroplast] + 0.00138054 prot_P62109 [chloroplast] + 0.00172321 prot_P62113 [chloroplast] -> O2, oxygen [chloroplast] + 4 H+, proton [thylakoidLumen] + 2 Plastoquinol-9 [chloroplast]
   Genes: ATZin9_CG10440 and ATZin9_CG10540 and ATZin9_CG10940 and ATZin9_CG11140 and AtCg00070 and AtCg00080 and AtCg00220 and AtCg00270 and AtCg00300 and AtCg00550 and AtCg00560 and AtCg00570 and AtCg00580 and AtCg00690 and AtCg00700 and ATZin9_1G15510 and ATZin9_1G42340 and ATZin9_1G59980 and ATZin9_1G70640 and ATZin9_2G15290 and ATZin9_2G30920 and ATZin9_3G30300 and ATZin9_4G14790 and ATZin9_5G64690
   KEGG R09503; MetaNetX MNXR112923

653. photosystem II (PSII_h_EXP_234), EC 1.10.3.9
   2 H2O, water [chloroplast] + 4 H+, proton [chloroplast] + 4 Photon [chloroplast] + 2 Plastoquinone-9 [chloroplast] + 0.00585607 prot_G00178 [chloroplast] + 0.00847227 prot_G00239 [chloroplast] + 0.0043989 prot_G00309 [chloroplast] + 0.00851752 prot_G00338 [chloroplast] + 0.00354605 prot_G00453 [chloroplast] + 0.00411388 prot_G00557 [chloroplast] + 0.00334461 prot_G00950 [chloroplast] + 0.00747528 prot_G00967 [chloroplast] + 0.0106338 prot_G01351 [chloroplast] + 0.0033811 prot_G01624 [chloroplast] + 0.0118793 prot_G01639 [chloroplast] + 0.0170967 prot_G01663 [chloroplast] + 0.0254697 prot_G01688 [chloroplast] + 0.0144323 prot_P56761 [chloroplast] + 0.00342562 prot_P56779 [chloroplast] + 0.00150243 prot_P56781 [chloroplast] + 0.0025454 prot_P56782 [chloroplast] + 0.00239724 prot_P56790 [chloroplast] + 0.00163125 prot_P60129 [chloroplast] + 0.00139477 prot_P61839 [chloroplast] + 0.00161446 prot_P62095 [chloroplast] + 0.00152104 prot_P62100 [chloroplast] + 0.00138054 prot_P62109 [chloroplast] + 0.00172321 prot_P62113 [chloroplast] -> O2, oxygen [chloroplast] + 4 H+, proton [thylakoidLumen] + 2 Plastoquinol-9 [chloroplast]
   Genes: ATZin9_CG10200 and ATZin9_CG10800 and ATZin9_CG10860 and ATZin9_CG11200 and AtCg00070 and AtCg00080 and AtCg00220 and AtCg00270 and AtCg00300 and AtCg00550 and AtCg00560 and AtCg00570 and AtCg00580 and AtCg00690 and AtCg00700 and ATZin9_1G15510 and ATZin9_1G42340 and ATZin9_1G59980 and ATZin9_1G70640 and ATZin9_2G15290 and ATZin9_2G30920 and ATZin9_3G30300 and ATZin9_4G14790 and ATZin9_5G64690
   KEGG R09503; MetaNetX MNXR112923

654. photosystem II (PSII_h_EXP_235), EC 1.10.3.9
   2 H2O, water [chloroplast] + 4 H+, proton [chloroplast] + 4 Photon [chloroplast] + 2 Plastoquinone-9 [chloroplast] + 0.00585607 prot_G00178 [chloroplast] + 0.00847227 prot_G00239 [chloroplast] + 0.0043989 prot_G00309 [chloroplast] + 0.00851752 prot_G00338 [chloroplast] + 0.00354605 prot_G00453 [chloroplast] + 0.00411388 prot_G00557 [chloroplast] + 0.00334461 prot_G00950 [chloroplast] + 0.00747528 prot_G00967 [chloroplast] + 0.0106338 prot_G01351 [chloroplast] + 0.0033811 prot_G01628 [chloroplast] + 0.0118793 prot_G01639 [chloroplast] + 0.0170967 prot_G01684 [chloroplast] + 0.0254697 prot_G01688 [chloroplast] + 0.0144323 prot_P56761 [chloroplast] + 0.00342562 prot_P56779 [chloroplast] + 0.00150243 prot_P56781 [chloroplast] + 0.0025454 prot_P56782 [chloroplast] + 0.00239724 prot_P56790 [chloroplast] + 0.00163125 prot_P60129 [chloroplast] + 0.00139477 prot_P61839 [chloroplast] + 0.00161446 prot_P62095 [chloroplast] + 0.00152104 prot_P62100 [chloroplast] + 0.00138054 prot_P62109 [chloroplast] + 0.00172321 prot_P62113 [chloroplast] -> O2, oxygen [chloroplast] + 4 H+, proton [thylakoidLumen] + 2 Plastoquinol-9 [chloroplast]
   Genes: ATZin9_CG10200 and ATZin9_CG10790 and ATZin9_CG10870 and ATZin9_CG11200 and AtCg00070 and AtCg00080 and AtCg00220 and AtCg00270 and AtCg00300 and AtCg00550 and AtCg00560 and AtCg00570 and AtCg00580 and AtCg00690 and AtCg00700 and ATZin9_1G15510 and ATZin9_1G42340 and ATZin9_1G59980 and ATZin9_1G70640 and ATZin9_2G15290 and ATZin9_2G30920 and ATZin9_3G30300 and ATZin9_4G14790 and ATZin9_5G64690
   KEGG R09503; MetaNetX MNXR112923

655. photosystem II (PSII_h_EXP_236), EC 1.10.3.9
   2 H2O, water [chloroplast] + 4 H+, proton [chloroplast] + 4 Photon [chloroplast] + 2 Plastoquinone-9 [chloroplast] + 0.00585607 prot_G00178 [chloroplast] + 0.00847227 prot_G00239 [chloroplast] + 0.0043989 prot_G00309 [chloroplast] + 0.00851752 prot_G00338 [chloroplast] + 0.00354605 prot_G00453 [chloroplast] + 0.00411388 prot_G00557 [chloroplast] + 0.00334461 prot_G00950 [chloroplast] + 0.00747528 prot_G00967 [chloroplast] + 0.0106338 prot_G01351 [chloroplast] + 0.0230915 prot_G01582 [chloroplast] + 0.0118793 prot_G01639 [chloroplast] + 0.0170967 prot_G01663 [chloroplast] + 0.0033811 prot_G01680 [chloroplast] + 0.0144323 prot_P56761 [chloroplast] + 0.00342562 prot_P56779 [chloroplast] + 0.00150243 prot_P56781 [chloroplast] + 0.0025454 prot_P56782 [chloroplast] + 0.00239724 prot_P56790 [chloroplast] + 0.00163125 prot_P60129 [chloroplast] + 0.00139477 prot_P61839 [chloroplast] + 0.00161446 prot_P62095 [chloroplast] + 0.00152104 prot_P62100 [chloroplast] + 0.00138054 prot_P62109 [chloroplast] + 0.00172321 prot_P62113 [chloroplast] -> O2, oxygen [chloroplast] + 4 H+, proton [thylakoidLumen] + 2 Plastoquinol-9 [chloroplast]
   Genes: ATZin9_CG10440 and ATZin9_CG10550 and ATZin9_CG10860 and ATZin9_CG11200 and AtCg00070 and AtCg00080 and AtCg00220 and AtCg00270 and AtCg00300 and AtCg00550 and AtCg00560 and AtCg00570 and AtCg00580 and AtCg00690 and AtCg00700 and ATZin9_1G15510 and ATZin9_1G42340 and ATZin9_1G59980 and ATZin9_1G70640 and ATZin9_2G15290 and ATZin9_2G30920 and ATZin9_3G30300 and ATZin9_4G14790 and ATZin9_5G64690
   KEGG R09503; MetaNetX MNXR112923

656. photosystem II (PSII_h_EXP_237), EC 1.10.3.9
   2 H2O, water [chloroplast] + 4 H+, proton [chloroplast] + 4 Photon [chloroplast] + 2 Plastoquinone-9 [chloroplast] + 0.00585607 prot_G00178 [chloroplast] + 0.00847227 prot_G00239 [chloroplast] + 0.0043989 prot_G00309 [chloroplast] + 0.00851752 prot_G00338 [chloroplast] + 0.00354605 prot_G00453 [chloroplast] + 0.00411388 prot_G00557 [chloroplast] + 0.00334461 prot_G00950 [chloroplast] + 0.00747528 prot_G00967 [chloroplast] + 0.0106338 prot_G01351 [chloroplast] + 0.0170967 prot_G01575 [chloroplast] + 0.0230915 prot_G01582 [chloroplast] + 0.0033811 prot_G01628 [chloroplast] + 0.0118793 prot_G01639 [chloroplast] + 0.0144323 prot_P56761 [chloroplast] + 0.00342562 prot_P56779 [chloroplast] + 0.00150243 prot_P56781 [chloroplast] + 0.0025454 prot_P56782 [chloroplast] + 0.00239724 prot_P56790 [chloroplast] + 0.00163125 prot_P60129 [chloroplast] + 0.00139477 prot_P61839 [chloroplast] + 0.00161446 prot_P62095 [chloroplast] + 0.00152104 prot_P62100 [chloroplast] + 0.00138054 prot_P62109 [chloroplast] + 0.00172321 prot_P62113 [chloroplast] -> O2, oxygen [chloroplast] + 4 H+, proton [thylakoidLumen] + 2 Plastoquinol-9 [chloroplast]
   Genes: ATZin9_CG10440 and ATZin9_CG10540 and ATZin9_CG10870 and ATZin9_CG11200 and AtCg00070 and AtCg00080 and AtCg00220 and AtCg00270 and AtCg00300 and AtCg00550 and AtCg00560 and AtCg00570 and AtCg00580 and AtCg00690 and AtCg00700 and ATZin9_1G15510 and ATZin9_1G42340 and ATZin9_1G59980 and ATZin9_1G70640 and ATZin9_2G15290 and ATZin9_2G30920 and ATZin9_3G30300 and ATZin9_4G14790 and ATZin9_5G64690
   KEGG R09503; MetaNetX MNXR112923

657. photosystem II (PSII_h_EXP_238), EC 1.10.3.9
   2 H2O, water [chloroplast] + 4 H+, proton [chloroplast] + 4 Photon [chloroplast] + 2 Plastoquinone-9 [chloroplast] + 0.00585607 prot_G00178 [chloroplast] + 0.00847227 prot_G00239 [chloroplast] + 0.0043989 prot_G00309 [chloroplast] + 0.00851752 prot_G00338 [chloroplast] + 0.00354605 prot_G00453 [chloroplast] + 0.00411388 prot_G00557 [chloroplast] + 0.00334461 prot_G00950 [chloroplast] + 0.00747528 prot_G00967 [chloroplast] + 0.0106338 prot_G01351 [chloroplast] + 0.0033811 prot_G01624 [chloroplast] + 0.0118793 prot_G01629 [chloroplast] + 0.0170967 prot_G01663 [chloroplast] + 0.0254697 prot_G01688 [chloroplast] + 0.0144323 prot_P56761 [chloroplast] + 0.00342562 prot_P56779 [chloroplast] + 0.00150243 prot_P56781 [chloroplast] + 0.0025454 prot_P56782 [chloroplast] + 0.00239724 prot_P56790 [chloroplast] + 0.00163125 prot_P60129 [chloroplast] + 0.00139477 prot_P61839 [chloroplast] + 0.00161446 prot_P62095 [chloroplast] + 0.00152104 prot_P62100 [chloroplast] + 0.00138054 prot_P62109 [chloroplast] + 0.00172321 prot_P62113 [chloroplast] -> O2, oxygen [chloroplast] + 4 H+, proton [thylakoidLumen] + 2 Plastoquinol-9 [chloroplast]
   Genes: ATZin9_CG10200 and ATZin9_CG10800 and ATZin9_CG10860 and ATZin9_CG11140 and AtCg00070 and AtCg00080 and AtCg00220 and AtCg00270 and AtCg00300 and AtCg00550 and AtCg00560 and AtCg00570 and AtCg00580 and AtCg00690 and AtCg00700 and ATZin9_1G15510 and ATZin9_1G42340 and ATZin9_1G59980 and ATZin9_1G70640 and ATZin9_2G15290 and ATZin9_2G30920 and ATZin9_3G30300 and ATZin9_4G14790 and ATZin9_5G64690
   KEGG R09503; MetaNetX MNXR112923

658. photosystem II (PSII_h_EXP_239), EC 1.10.3.9
   2 H2O, water [chloroplast] + 4 H+, proton [chloroplast] + 4 Photon [chloroplast] + 2 Plastoquinone-9 [chloroplast] + 0.00585607 prot_G00178 [chloroplast] + 0.00847227 prot_G00239 [chloroplast] + 0.0043989 prot_G00309 [chloroplast] + 0.00851752 prot_G00338 [chloroplast] + 0.00354605 prot_G00453 [chloroplast] + 0.00411388 prot_G00557 [chloroplast] + 0.00334461 prot_G00950 [chloroplast] + 0.00747528 prot_G00967 [chloroplast] + 0.0106338 prot_G01351 [chloroplast] + 0.0033811 prot_G01628 [chloroplast] + 0.0118793 prot_G01629 [chloroplast] + 0.0170967 prot_G01684 [chloroplast] + 0.0254697 prot_G01688 [chloroplast] + 0.0144323 prot_P56761 [chloroplast] + 0.00342562 prot_P56779 [chloroplast] + 0.00150243 prot_P56781 [chloroplast] + 0.0025454 prot_P56782 [chloroplast] + 0.00239724 prot_P56790 [chloroplast] + 0.00163125 prot_P60129 [chloroplast] + 0.00139477 prot_P61839 [chloroplast] + 0.00161446 prot_P62095 [chloroplast] + 0.00152104 prot_P62100 [chloroplast] + 0.00138054 prot_P62109 [chloroplast] + 0.00172321 prot_P62113 [chloroplast] -> O2, oxygen [chloroplast] + 4 H+, proton [thylakoidLumen] + 2 Plastoquinol-9 [chloroplast]
   Genes: ATZin9_CG10200 and ATZin9_CG10790 and ATZin9_CG10870 and ATZin9_CG11140 and AtCg00070 and AtCg00080 and AtCg00220 and AtCg00270 and AtCg00300 and AtCg00550 and AtCg00560 and AtCg00570 and AtCg00580 and AtCg00690 and AtCg00700 and ATZin9_1G15510 and ATZin9_1G42340 and ATZin9_1G59980 and ATZin9_1G70640 and ATZin9_2G15290 and ATZin9_2G30920 and ATZin9_3G30300 and ATZin9_4G14790 and ATZin9_5G64690
   KEGG R09503; MetaNetX MNXR112923

659. photosystem II (PSII_h_EXP_24), EC 1.10.3.9
   2 H2O, water [chloroplast] + 4 H+, proton [chloroplast] + 4 Photon [chloroplast] + 2 Plastoquinone-9 [chloroplast] + 0.00585607 prot_G00178 [chloroplast] + 0.00847227 prot_G00239 [chloroplast] + 0.0043989 prot_G00309 [chloroplast] + 0.00851752 prot_G00338 [chloroplast] + 0.00354605 prot_G00453 [chloroplast] + 0.00411388 prot_G00557 [chloroplast] + 0.00334461 prot_G00950 [chloroplast] + 0.00721216 prot_G01160 [chloroplast] + 0.0106338 prot_G01351 [chloroplast] + 0.0033811 prot_G01628 [chloroplast] + 0.0118793 prot_G01639 [chloroplast] + 0.0170967 prot_G01663 [chloroplast] + 0.0254697 prot_G01688 [chloroplast] + 0.0144323 prot_P56761 [chloroplast] + 0.00342562 prot_P56779 [chloroplast] + 0.00150243 prot_P56781 [chloroplast] + 0.0025454 prot_P56782 [chloroplast] + 0.00239724 prot_P56790 [chloroplast] + 0.00163125 prot_P60129 [chloroplast] + 0.00139477 prot_P61839 [chloroplast] + 0.00161446 prot_P62095 [chloroplast] + 0.00152104 prot_P62100 [chloroplast] + 0.00138054 prot_P62109 [chloroplast] + 0.00172321 prot_P62113 [chloroplast] -> O2, oxygen [chloroplast] + 4 H+, proton [thylakoidLumen] + 2 Plastoquinol-9 [chloroplast]
   Genes: ATZin9_CG10200 and ATZin9_CG10860 and ATZin9_CG10870 and ATZin9_CG11200 and AtCg00070 and AtCg00080 and AtCg00220 and AtCg00270 and AtCg00300 and AtCg00550 and AtCg00560 and AtCg00570 and AtCg00580 and AtCg00690 and AtCg00700 and ATZin9_1G15510 and ATZin9_1G42340 and ATZin9_1G59980 and ATZin9_1G70640 and ATZin9_2G15290 and ATZin9_2G30920 and ATZin9_3G30300 and ATZin9_4G28790 and ATZin9_5G64690
   KEGG R09503; MetaNetX MNXR112923

660. photosystem II (PSII_h_EXP_240), EC 1.10.3.9
   2 H2O, water [chloroplast] + 4 H+, proton [chloroplast] + 4 Photon [chloroplast] + 2 Plastoquinone-9 [chloroplast] + 0.00585607 prot_G00178 [chloroplast] + 0.00847227 prot_G00239 [chloroplast] + 0.0043989 prot_G00309 [chloroplast] + 0.00851752 prot_G00338 [chloroplast] + 0.00354605 prot_G00453 [chloroplast] + 0.00411388 prot_G00557 [chloroplast] + 0.00334461 prot_G00950 [chloroplast] + 0.00747528 prot_G00967 [chloroplast] + 0.0106338 prot_G01351 [chloroplast] + 0.0230915 prot_G01582 [chloroplast] + 0.0118793 prot_G01629 [chloroplast] + 0.0170967 prot_G01663 [chloroplast] + 0.0033811 prot_G01680 [chloroplast] + 0.0144323 prot_P56761 [chloroplast] + 0.00342562 prot_P56779 [chloroplast] + 0.00150243 prot_P56781 [chloroplast] + 0.0025454 prot_P56782 [chloroplast] + 0.00239724 prot_P56790 [chloroplast] + 0.00163125 prot_P60129 [chloroplast] + 0.00139477 prot_P61839 [chloroplast] + 0.00161446 prot_P62095 [chloroplast] + 0.00152104 prot_P62100 [chloroplast] + 0.00138054 prot_P62109 [chloroplast] + 0.00172321 prot_P62113 [chloroplast] -> O2, oxygen [chloroplast] + 4 H+, proton [thylakoidLumen] + 2 Plastoquinol-9 [chloroplast]
   Genes: ATZin9_CG10440 and ATZin9_CG10550 and ATZin9_CG10860 and ATZin9_CG11140 and AtCg00070 and AtCg00080 and AtCg00220 and AtCg00270 and AtCg00300 and AtCg00550 and AtCg00560 and AtCg00570 and AtCg00580 and AtCg00690 and AtCg00700 and ATZin9_1G15510 and ATZin9_1G42340 and ATZin9_1G59980 and ATZin9_1G70640 and ATZin9_2G15290 and ATZin9_2G30920 and ATZin9_3G30300 and ATZin9_4G14790 and ATZin9_5G64690
   KEGG R09503; MetaNetX MNXR112923

661. photosystem II (PSII_h_EXP_241), EC 1.10.3.9
   2 H2O, water [chloroplast] + 4 H+, proton [chloroplast] + 4 Photon [chloroplast] + 2 Plastoquinone-9 [chloroplast] + 0.00585607 prot_G00178 [chloroplast] + 0.00847227 prot_G00239 [chloroplast] + 0.0043989 prot_G00309 [chloroplast] + 0.00851752 prot_G00338 [chloroplast] + 0.00354605 prot_G00453 [chloroplast] + 0.00411388 prot_G00557 [chloroplast] + 0.00334461 prot_G00950 [chloroplast] + 0.00747528 prot_G00967 [chloroplast] + 0.0106338 prot_G01351 [chloroplast] + 0.0170967 prot_G01575 [chloroplast] + 0.0230915 prot_G01582 [chloroplast] + 0.0033811 prot_G01628 [chloroplast] + 0.0118793 prot_G01629 [chloroplast] + 0.0144323 prot_P56761 [chloroplast] + 0.00342562 prot_P56779 [chloroplast] + 0.00150243 prot_P56781 [chloroplast] + 0.0025454 prot_P56782 [chloroplast] + 0.00239724 prot_P56790 [chloroplast] + 0.00163125 prot_P60129 [chloroplast] + 0.00139477 prot_P61839 [chloroplast] + 0.00161446 prot_P62095 [chloroplast] + 0.00152104 prot_P62100 [chloroplast] + 0.00138054 prot_P62109 [chloroplast] + 0.00172321 prot_P62113 [chloroplast] -> O2, oxygen [chloroplast] + 4 H+, proton [thylakoidLumen] + 2 Plastoquinol-9 [chloroplast]
   Genes: ATZin9_CG10440 and ATZin9_CG10540 and ATZin9_CG10870 and ATZin9_CG11140 and AtCg00070 and AtCg00080 and AtCg00220 and AtCg00270 and AtCg00300 and AtCg00550 and AtCg00560 and AtCg00570 and AtCg00580 and AtCg00690 and AtCg00700 and ATZin9_1G15510 and ATZin9_1G42340 and ATZin9_1G59980 and ATZin9_1G70640 and ATZin9_2G15290 and ATZin9_2G30920 and ATZin9_3G30300 and ATZin9_4G14790 and ATZin9_5G64690
   KEGG R09503; MetaNetX MNXR112923

662. photosystem II (PSII_h_EXP_242), EC 1.10.3.9
   2 H2O, water [chloroplast] + 4 H+, proton [chloroplast] + 4 Photon [chloroplast] + 2 Plastoquinone-9 [chloroplast] + 0.00585607 prot_G00178 [chloroplast] + 0.00847227 prot_G00239 [chloroplast] + 0.0043989 prot_G00309 [chloroplast] + 0.00851752 prot_G00338 [chloroplast] + 0.00354605 prot_G00453 [chloroplast] + 0.00411388 prot_G00557 [chloroplast] + 0.00334461 prot_G00950 [chloroplast] + 0.00747528 prot_G00967 [chloroplast] + 0.0106338 prot_G01351 [chloroplast] + 0.0033811 prot_G01624 [chloroplast] + 0.0118793 prot_G01639 [chloroplast] + 0.0170967 prot_G01684 [chloroplast] + 0.0254697 prot_G01688 [chloroplast] + 0.0144323 prot_P56761 [chloroplast] + 0.00342562 prot_P56779 [chloroplast] + 0.00150243 prot_P56781 [chloroplast] + 0.0025454 prot_P56782 [chloroplast] + 0.00239724 prot_P56790 [chloroplast] + 0.00163125 prot_P60129 [chloroplast] + 0.00139477 prot_P61839 [chloroplast] + 0.00161446 prot_P62095 [chloroplast] + 0.00152104 prot_P62100 [chloroplast] + 0.00138054 prot_P62109 [chloroplast] + 0.00172321 prot_P62113 [chloroplast] -> O2, oxygen [chloroplast] + 4 H+, proton [thylakoidLumen] + 2 Plastoquinol-9 [chloroplast]
   Genes: ATZin9_CG10200 and ATZin9_CG10790 and ATZin9_CG10800 and ATZin9_CG11200 and AtCg00070 and AtCg00080 and AtCg00220 and AtCg00270 and AtCg00300 and AtCg00550 and AtCg00560 and AtCg00570 and AtCg00580 and AtCg00690 and AtCg00700 and ATZin9_1G15510 and ATZin9_1G42340 and ATZin9_1G59980 and ATZin9_1G70640 and ATZin9_2G15290 and ATZin9_2G30920 and ATZin9_3G30300 and ATZin9_4G14790 and ATZin9_5G64690
   KEGG R09503; MetaNetX MNXR112923

663. photosystem II (PSII_h_EXP_243), EC 1.10.3.9
   2 H2O, water [chloroplast] + 4 H+, proton [chloroplast] + 4 Photon [chloroplast] + 2 Plastoquinone-9 [chloroplast] + 0.00585607 prot_G00178 [chloroplast] + 0.00847227 prot_G00239 [chloroplast] + 0.0043989 prot_G00309 [chloroplast] + 0.00851752 prot_G00338 [chloroplast] + 0.00354605 prot_G00453 [chloroplast] + 0.00411388 prot_G00557 [chloroplast] + 0.00334461 prot_G00950 [chloroplast] + 0.00747528 prot_G00967 [chloroplast] + 0.0106338 prot_G01351 [chloroplast] + 0.0230915 prot_G01582 [chloroplast] + 0.0118793 prot_G01639 [chloroplast] + 0.0033811 prot_G01680 [chloroplast] + 0.0170967 prot_G01684 [chloroplast] + 0.0144323 prot_P56761 [chloroplast] + 0.00342562 prot_P56779 [chloroplast] + 0.00150243 prot_P56781 [chloroplast] + 0.0025454 prot_P56782 [chloroplast] + 0.00239724 prot_P56790 [chloroplast] + 0.00163125 prot_P60129 [chloroplast] + 0.00139477 prot_P61839 [chloroplast] + 0.00161446 prot_P62095 [chloroplast] + 0.00152104 prot_P62100 [chloroplast] + 0.00138054 prot_P62109 [chloroplast] + 0.00172321 prot_P62113 [chloroplast] -> O2, oxygen [chloroplast] + 4 H+, proton [thylakoidLumen] + 2 Plastoquinol-9 [chloroplast]
   Genes: ATZin9_CG10440 and ATZin9_CG10550 and ATZin9_CG10790 and ATZin9_CG11200 and AtCg00070 and AtCg00080 and AtCg00220 and AtCg00270 and AtCg00300 and AtCg00550 and AtCg00560 and AtCg00570 and AtCg00580 and AtCg00690 and AtCg00700 and ATZin9_1G15510 and ATZin9_1G42340 and ATZin9_1G59980 and ATZin9_1G70640 and ATZin9_2G15290 and ATZin9_2G30920 and ATZin9_3G30300 and ATZin9_4G14790 and ATZin9_5G64690
   KEGG R09503; MetaNetX MNXR112923

664. photosystem II (PSII_h_EXP_244), EC 1.10.3.9
   2 H2O, water [chloroplast] + 4 H+, proton [chloroplast] + 4 Photon [chloroplast] + 2 Plastoquinone-9 [chloroplast] + 0.00585607 prot_G00178 [chloroplast] + 0.00847227 prot_G00239 [chloroplast] + 0.0043989 prot_G00309 [chloroplast] + 0.00851752 prot_G00338 [chloroplast] + 0.00354605 prot_G00453 [chloroplast] + 0.00411388 prot_G00557 [chloroplast] + 0.00334461 prot_G00950 [chloroplast] + 0.00747528 prot_G00967 [chloroplast] + 0.0106338 prot_G01351 [chloroplast] + 0.0170967 prot_G01575 [chloroplast] + 0.0230915 prot_G01582 [chloroplast] + 0.0033811 prot_G01624 [chloroplast] + 0.0118793 prot_G01639 [chloroplast] + 0.0144323 prot_P56761 [chloroplast] + 0.00342562 prot_P56779 [chloroplast] + 0.00150243 prot_P56781 [chloroplast] + 0.0025454 prot_P56782 [chloroplast] + 0.00239724 prot_P56790 [chloroplast] + 0.00163125 prot_P60129 [chloroplast] + 0.00139477 prot_P61839 [chloroplast] + 0.00161446 prot_P62095 [chloroplast] + 0.00152104 prot_P62100 [chloroplast] + 0.00138054 prot_P62109 [chloroplast] + 0.00172321 prot_P62113 [chloroplast] -> O2, oxygen [chloroplast] + 4 H+, proton [thylakoidLumen] + 2 Plastoquinol-9 [chloroplast]
   Genes: ATZin9_CG10440 and ATZin9_CG10540 and ATZin9_CG10800 and ATZin9_CG11200 and AtCg00070 and AtCg00080 and AtCg00220 and AtCg00270 and AtCg00300 and AtCg00550 and AtCg00560 and AtCg00570 and AtCg00580 and AtCg00690 and AtCg00700 and ATZin9_1G15510 and ATZin9_1G42340 and ATZin9_1G59980 and ATZin9_1G70640 and ATZin9_2G15290 and ATZin9_2G30920 and ATZin9_3G30300 and ATZin9_4G14790 and ATZin9_5G64690
   KEGG R09503; MetaNetX MNXR112923

665. photosystem II (PSII_h_EXP_245), EC 1.10.3.9
   2 H2O, water [chloroplast] + 4 H+, proton [chloroplast] + 4 Photon [chloroplast] + 2 Plastoquinone-9 [chloroplast] + 0.00585607 prot_G00178 [chloroplast] + 0.00847227 prot_G00239 [chloroplast] + 0.0043989 prot_G00309 [chloroplast] + 0.00851752 prot_G00338 [chloroplast] + 0.00354605 prot_G00453 [chloroplast] + 0.00411388 prot_G00557 [chloroplast] + 0.00334461 prot_G00950 [chloroplast] + 0.00747528 prot_G00967 [chloroplast] + 0.0106338 prot_G01351 [chloroplast] + 0.0033811 prot_G01624 [chloroplast] + 0.0118793 prot_G01629 [chloroplast] + 0.0170967 prot_G01684 [chloroplast] + 0.0254697 prot_G01688 [chloroplast] + 0.0144323 prot_P56761 [chloroplast] + 0.00342562 prot_P56779 [chloroplast] + 0.00150243 prot_P56781 [chloroplast] + 0.0025454 prot_P56782 [chloroplast] + 0.00239724 prot_P56790 [chloroplast] + 0.00163125 prot_P60129 [chloroplast] + 0.00139477 prot_P61839 [chloroplast] + 0.00161446 prot_P62095 [chloroplast] + 0.00152104 prot_P62100 [chloroplast] + 0.00138054 prot_P62109 [chloroplast] + 0.00172321 prot_P62113 [chloroplast] -> O2, oxygen [chloroplast] + 4 H+, proton [thylakoidLumen] + 2 Plastoquinol-9 [chloroplast]
   Genes: ATZin9_CG10200 and ATZin9_CG10790 and ATZin9_CG10800 and ATZin9_CG11140 and AtCg00070 and AtCg00080 and AtCg00220 and AtCg00270 and AtCg00300 and AtCg00550 and AtCg00560 and AtCg00570 and AtCg00580 and AtCg00690 and AtCg00700 and ATZin9_1G15510 and ATZin9_1G42340 and ATZin9_1G59980 and ATZin9_1G70640 and ATZin9_2G15290 and ATZin9_2G30920 and ATZin9_3G30300 and ATZin9_4G14790 and ATZin9_5G64690
   KEGG R09503; MetaNetX MNXR112923

666. photosystem II (PSII_h_EXP_246), EC 1.10.3.9
   2 H2O, water [chloroplast] + 4 H+, proton [chloroplast] + 4 Photon [chloroplast] + 2 Plastoquinone-9 [chloroplast] + 0.00585607 prot_G00178 [chloroplast] + 0.00847227 prot_G00239 [chloroplast] + 0.0043989 prot_G00309 [chloroplast] + 0.00851752 prot_G00338 [chloroplast] + 0.00354605 prot_G00453 [chloroplast] + 0.00411388 prot_G00557 [chloroplast] + 0.00334461 prot_G00950 [chloroplast] + 0.00747528 prot_G00967 [chloroplast] + 0.0106338 prot_G01351 [chloroplast] + 0.0230915 prot_G01582 [chloroplast] + 0.0118793 prot_G01629 [chloroplast] + 0.0033811 prot_G01680 [chloroplast] + 0.0170967 prot_G01684 [chloroplast] + 0.0144323 prot_P56761 [chloroplast] + 0.00342562 prot_P56779 [chloroplast] + 0.00150243 prot_P56781 [chloroplast] + 0.0025454 prot_P56782 [chloroplast] + 0.00239724 prot_P56790 [chloroplast] + 0.00163125 prot_P60129 [chloroplast] + 0.00139477 prot_P61839 [chloroplast] + 0.00161446 prot_P62095 [chloroplast] + 0.00152104 prot_P62100 [chloroplast] + 0.00138054 prot_P62109 [chloroplast] + 0.00172321 prot_P62113 [chloroplast] -> O2, oxygen [chloroplast] + 4 H+, proton [thylakoidLumen] + 2 Plastoquinol-9 [chloroplast]
   Genes: ATZin9_CG10440 and ATZin9_CG10550 and ATZin9_CG10790 and ATZin9_CG11140 and AtCg00070 and AtCg00080 and AtCg00220 and AtCg00270 and AtCg00300 and AtCg00550 and AtCg00560 and AtCg00570 and AtCg00580 and AtCg00690 and AtCg00700 and ATZin9_1G15510 and ATZin9_1G42340 and ATZin9_1G59980 and ATZin9_1G70640 and ATZin9_2G15290 and ATZin9_2G30920 and ATZin9_3G30300 and ATZin9_4G14790 and ATZin9_5G64690
   KEGG R09503; MetaNetX MNXR112923

667. photosystem II (PSII_h_EXP_247), EC 1.10.3.9
   2 H2O, water [chloroplast] + 4 H+, proton [chloroplast] + 4 Photon [chloroplast] + 2 Plastoquinone-9 [chloroplast] + 0.00585607 prot_G00178 [chloroplast] + 0.00847227 prot_G00239 [chloroplast] + 0.0043989 prot_G00309 [chloroplast] + 0.00851752 prot_G00338 [chloroplast] + 0.00354605 prot_G00453 [chloroplast] + 0.00411388 prot_G00557 [chloroplast] + 0.00334461 prot_G00950 [chloroplast] + 0.00747528 prot_G00967 [chloroplast] + 0.0106338 prot_G01351 [chloroplast] + 0.0170967 prot_G01575 [chloroplast] + 0.0230915 prot_G01582 [chloroplast] + 0.0033811 prot_G01624 [chloroplast] + 0.0118793 prot_G01629 [chloroplast] + 0.0144323 prot_P56761 [chloroplast] + 0.00342562 prot_P56779 [chloroplast] + 0.00150243 prot_P56781 [chloroplast] + 0.0025454 prot_P56782 [chloroplast] + 0.00239724 prot_P56790 [chloroplast] + 0.00163125 prot_P60129 [chloroplast] + 0.00139477 prot_P61839 [chloroplast] + 0.00161446 prot_P62095 [chloroplast] + 0.00152104 prot_P62100 [chloroplast] + 0.00138054 prot_P62109 [chloroplast] + 0.00172321 prot_P62113 [chloroplast] -> O2, oxygen [chloroplast] + 4 H+, proton [thylakoidLumen] + 2 Plastoquinol-9 [chloroplast]
   Genes: ATZin9_CG10440 and ATZin9_CG10540 and ATZin9_CG10800 and ATZin9_CG11140 and AtCg00070 and AtCg00080 and AtCg00220 and AtCg00270 and AtCg00300 and AtCg00550 and AtCg00560 and AtCg00570 and AtCg00580 and AtCg00690 and AtCg00700 and ATZin9_1G15510 and ATZin9_1G42340 and ATZin9_1G59980 and ATZin9_1G70640 and ATZin9_2G15290 and ATZin9_2G30920 and ATZin9_3G30300 and ATZin9_4G14790 and ATZin9_5G64690
   KEGG R09503; MetaNetX MNXR112923

668. photosystem II (PSII_h_EXP_248), EC 1.10.3.9
   2 H2O, water [chloroplast] + 4 H+, proton [chloroplast] + 4 Photon [chloroplast] + 2 Plastoquinone-9 [chloroplast] + 0.00585607 prot_G00178 [chloroplast] + 0.00847227 prot_G00239 [chloroplast] + 0.0043989 prot_G00309 [chloroplast] + 0.00851752 prot_G00338 [chloroplast] + 0.00354605 prot_G00453 [chloroplast] + 0.00411388 prot_G00557 [chloroplast] + 0.00334461 prot_G00950 [chloroplast] + 0.00747528 prot_G00967 [chloroplast] + 0.0106338 prot_G01351 [chloroplast] + 0.0230915 prot_G01582 [chloroplast] + 0.0118793 prot_G01639 [chloroplast] + 0.0170967 prot_G01652 [chloroplast] + 0.0033811 prot_G01668 [chloroplast] + 0.0144323 prot_P56761 [chloroplast] + 0.00342562 prot_P56779 [chloroplast] + 0.00150243 prot_P56781 [chloroplast] + 0.0025454 prot_P56782 [chloroplast] + 0.00239724 prot_P56790 [chloroplast] + 0.00163125 prot_P60129 [chloroplast] + 0.00139477 prot_P61839 [chloroplast] + 0.00161446 prot_P62095 [chloroplast] + 0.00152104 prot_P62100 [chloroplast] + 0.00138054 prot_P62109 [chloroplast] + 0.00172321 prot_P62113 [chloroplast] -> O2, oxygen [chloroplast] + 4 H+, proton [thylakoidLumen] + 2 Plastoquinol-9 [chloroplast]
   Genes: ATZin9_CG10330 and ATZin9_CG10440 and ATZin9_CG10930 and ATZin9_CG11200 and AtCg00070 and AtCg00080 and AtCg00220 and AtCg00270 and AtCg00300 and AtCg00550 and AtCg00560 and AtCg00570 and AtCg00580 and AtCg00690 and AtCg00700 and ATZin9_1G15510 and ATZin9_1G42340 and ATZin9_1G59980 and ATZin9_1G70640 and ATZin9_2G15290 and ATZin9_2G30920 and ATZin9_3G30300 and ATZin9_4G14790 and ATZin9_5G64690
   KEGG R09503; MetaNetX MNXR112923

669. photosystem II (PSII_h_EXP_249), EC 1.10.3.9
   2 H2O, water [chloroplast] + 4 H+, proton [chloroplast] + 4 Photon [chloroplast] + 2 Plastoquinone-9 [chloroplast] + 0.00585607 prot_G00178 [chloroplast] + 0.00847227 prot_G00239 [chloroplast] + 0.0043989 prot_G00309 [chloroplast] + 0.00851752 prot_G00338 [chloroplast] + 0.00354605 prot_G00453 [chloroplast] + 0.00411388 prot_G00557 [chloroplast] + 0.00334461 prot_G00950 [chloroplast] + 0.00747528 prot_G00967 [chloroplast] + 0.0106338 prot_G01351 [chloroplast] + 0.0230915 prot_G01582 [chloroplast] + 0.0118793 prot_G01639 [chloroplast] + 0.0033811 prot_G01681 [chloroplast] + 0.0170967 prot_G01689 [chloroplast] + 0.0144323 prot_P56761 [chloroplast] + 0.00342562 prot_P56779 [chloroplast] + 0.00150243 prot_P56781 [chloroplast] + 0.0025454 prot_P56782 [chloroplast] + 0.00239724 prot_P56790 [chloroplast] + 0.00163125 prot_P60129 [chloroplast] + 0.00139477 prot_P61839 [chloroplast] + 0.00161446 prot_P62095 [chloroplast] + 0.00152104 prot_P62100 [chloroplast] + 0.00138054 prot_P62109 [chloroplast] + 0.00172321 prot_P62113 [chloroplast] -> O2, oxygen [chloroplast] + 4 H+, proton [thylakoidLumen] + 2 Plastoquinol-9 [chloroplast]
   Genes: ATZin9_CG10320 and ATZin9_CG10440 and ATZin9_CG10940 and ATZin9_CG11200 and AtCg00070 and AtCg00080 and AtCg00220 and AtCg00270 and AtCg00300 and AtCg00550 and AtCg00560 and AtCg00570 and AtCg00580 and AtCg00690 and AtCg00700 and ATZin9_1G15510 and ATZin9_1G42340 and ATZin9_1G59980 and ATZin9_1G70640 and ATZin9_2G15290 and ATZin9_2G30920 and ATZin9_3G30300 and ATZin9_4G14790 and ATZin9_5G64690
   KEGG R09503; MetaNetX MNXR112923

670. photosystem II (PSII_h_EXP_25), EC 1.10.3.9
   2 H2O, water [chloroplast] + 4 H+, proton [chloroplast] + 4 Photon [chloroplast] + 2 Plastoquinone-9 [chloroplast] + 0.00585607 prot_G00178 [chloroplast] + 0.00847227 prot_G00239 [chloroplast] + 0.0043989 prot_G00309 [chloroplast] + 0.00851752 prot_G00338 [chloroplast] + 0.00354605 prot_G00453 [chloroplast] + 0.00411388 prot_G00557 [chloroplast] + 0.00334461 prot_G00950 [chloroplast] + 0.00721216 prot_G01160 [chloroplast] + 0.0106338 prot_G01351 [chloroplast] + 0.0033811 prot_G01624 [chloroplast] + 0.0118793 prot_G01639 [chloroplast] + 0.0170967 prot_G01652 [chloroplast] + 0.0254697 prot_G01688 [chloroplast] + 0.0144323 prot_P56761 [chloroplast] + 0.00342562 prot_P56779 [chloroplast] + 0.00150243 prot_P56781 [chloroplast] + 0.0025454 prot_P56782 [chloroplast] + 0.00239724 prot_P56790 [chloroplast] + 0.00163125 prot_P60129 [chloroplast] + 0.00139477 prot_P61839 [chloroplast] + 0.00161446 prot_P62095 [chloroplast] + 0.00152104 prot_P62100 [chloroplast] + 0.00138054 prot_P62109 [chloroplast] + 0.00172321 prot_P62113 [chloroplast] -> O2, oxygen [chloroplast] + 4 H+, proton [thylakoidLumen] + 2 Plastoquinol-9 [chloroplast]
   Genes: ATZin9_CG10200 and ATZin9_CG10800 and ATZin9_CG10930 and ATZin9_CG11200 and AtCg00070 and AtCg00080 and AtCg00220 and AtCg00270 and AtCg00300 and AtCg00550 and AtCg00560 and AtCg00570 and AtCg00580 and AtCg00690 and AtCg00700 and ATZin9_1G15510 and ATZin9_1G42340 and ATZin9_1G59980 and ATZin9_1G70640 and ATZin9_2G15290 and ATZin9_2G30920 and ATZin9_3G30300 and ATZin9_4G28790 and ATZin9_5G64690
   KEGG R09503; MetaNetX MNXR112923

671. photosystem II (PSII_h_EXP_250), EC 1.10.3.9
   2 H2O, water [chloroplast] + 4 H+, proton [chloroplast] + 4 Photon [chloroplast] + 2 Plastoquinone-9 [chloroplast] + 0.00585607 prot_G00178 [chloroplast] + 0.00847227 prot_G00239 [chloroplast] + 0.0043989 prot_G00309 [chloroplast] + 0.00851752 prot_G00338 [chloroplast] + 0.00354605 prot_G00453 [chloroplast] + 0.00411388 prot_G00557 [chloroplast] + 0.00334461 prot_G00950 [chloroplast] + 0.00747528 prot_G00967 [chloroplast] + 0.0106338 prot_G01351 [chloroplast] + 0.0118793 prot_G01639 [chloroplast] + 0.0170967 prot_G01652 [chloroplast] + 0.0033811 prot_G01680 [chloroplast] + 0.0254697 prot_G01688 [chloroplast] + 0.0144323 prot_P56761 [chloroplast] + 0.00342562 prot_P56779 [chloroplast] + 0.00150243 prot_P56781 [chloroplast] + 0.0025454 prot_P56782 [chloroplast] + 0.00239724 prot_P56790 [chloroplast] + 0.00163125 prot_P60129 [chloroplast] + 0.00139477 prot_P61839 [chloroplast] + 0.00161446 prot_P62095 [chloroplast] + 0.00152104 prot_P62100 [chloroplast] + 0.00138054 prot_P62109 [chloroplast] + 0.00172321 prot_P62113 [chloroplast] -> O2, oxygen [chloroplast] + 4 H+, proton [thylakoidLumen] + 2 Plastoquinol-9 [chloroplast]
   Genes: ATZin9_CG10200 and ATZin9_CG10550 and ATZin9_CG10930 and ATZin9_CG11200 and AtCg00070 and AtCg00080 and AtCg00220 and AtCg00270 and AtCg00300 and AtCg00550 and AtCg00560 and AtCg00570 and AtCg00580 and AtCg00690 and AtCg00700 and ATZin9_1G15510 and ATZin9_1G42340 and ATZin9_1G59980 and ATZin9_1G70640 and ATZin9_2G15290 and ATZin9_2G30920 and ATZin9_3G30300 and ATZin9_4G14790 and ATZin9_5G64690
   KEGG R09503; MetaNetX MNXR112923

672. photosystem II (PSII_h_EXP_251), EC 1.10.3.9
   2 H2O, water [chloroplast] + 4 H+, proton [chloroplast] + 4 Photon [chloroplast] + 2 Plastoquinone-9 [chloroplast] + 0.00585607 prot_G00178 [chloroplast] + 0.00847227 prot_G00239 [chloroplast] + 0.0043989 prot_G00309 [chloroplast] + 0.00851752 prot_G00338 [chloroplast] + 0.00354605 prot_G00453 [chloroplast] + 0.00411388 prot_G00557 [chloroplast] + 0.00334461 prot_G00950 [chloroplast] + 0.00747528 prot_G00967 [chloroplast] + 0.0106338 prot_G01351 [chloroplast] + 0.0170967 prot_G01575 [chloroplast] + 0.0118793 prot_G01639 [chloroplast] + 0.0033811 prot_G01681 [chloroplast] + 0.0254697 prot_G01688 [chloroplast] + 0.0144323 prot_P56761 [chloroplast] + 0.00342562 prot_P56779 [chloroplast] + 0.00150243 prot_P56781 [chloroplast] + 0.0025454 prot_P56782 [chloroplast] + 0.00239724 prot_P56790 [chloroplast] + 0.00163125 prot_P60129 [chloroplast] + 0.00139477 prot_P61839 [chloroplast] + 0.00161446 prot_P62095 [chloroplast] + 0.00152104 prot_P62100 [chloroplast] + 0.00138054 prot_P62109 [chloroplast] + 0.00172321 prot_P62113 [chloroplast] -> O2, oxygen [chloroplast] + 4 H+, proton [thylakoidLumen] + 2 Plastoquinol-9 [chloroplast]
   Genes: ATZin9_CG10200 and ATZin9_CG10540 and ATZin9_CG10940 and ATZin9_CG11200 and AtCg00070 and AtCg00080 and AtCg00220 and AtCg00270 and AtCg00300 and AtCg00550 and AtCg00560 and AtCg00570 and AtCg00580 and AtCg00690 and AtCg00700 and ATZin9_1G15510 and ATZin9_1G42340 and ATZin9_1G59980 and ATZin9_1G70640 and ATZin9_2G15290 and ATZin9_2G30920 and ATZin9_3G30300 and ATZin9_4G14790 and ATZin9_5G64690
   KEGG R09503; MetaNetX MNXR112923

673. photosystem II (PSII_h_EXP_252), EC 1.10.3.9
   2 H2O, water [chloroplast] + 4 H+, proton [chloroplast] + 4 Photon [chloroplast] + 2 Plastoquinone-9 [chloroplast] + 0.00585607 prot_G00178 [chloroplast] + 0.00847227 prot_G00239 [chloroplast] + 0.0043989 prot_G00309 [chloroplast] + 0.00851752 prot_G00338 [chloroplast] + 0.00354605 prot_G00453 [chloroplast] + 0.00411388 prot_G00557 [chloroplast] + 0.00334461 prot_G00950 [chloroplast] + 0.00747528 prot_G00967 [chloroplast] + 0.0106338 prot_G01351 [chloroplast] + 0.0230915 prot_G01582 [chloroplast] + 0.0118793 prot_G01629 [chloroplast] + 0.0170967 prot_G01652 [chloroplast] + 0.0033811 prot_G01668 [chloroplast] + 0.0144323 prot_P56761 [chloroplast] + 0.00342562 prot_P56779 [chloroplast] + 0.00150243 prot_P56781 [chloroplast] + 0.0025454 prot_P56782 [chloroplast] + 0.00239724 prot_P56790 [chloroplast] + 0.00163125 prot_P60129 [chloroplast] + 0.00139477 prot_P61839 [chloroplast] + 0.00161446 prot_P62095 [chloroplast] + 0.00152104 prot_P62100 [chloroplast] + 0.00138054 prot_P62109 [chloroplast] + 0.00172321 prot_P62113 [chloroplast] -> O2, oxygen [chloroplast] + 4 H+, proton [thylakoidLumen] + 2 Plastoquinol-9 [chloroplast]
   Genes: ATZin9_CG10330 and ATZin9_CG10440 and ATZin9_CG10930 and ATZin9_CG11140 and AtCg00070 and AtCg00080 and AtCg00220 and AtCg00270 and AtCg00300 and AtCg00550 and AtCg00560 and AtCg00570 and AtCg00580 and AtCg00690 and AtCg00700 and ATZin9_1G15510 and ATZin9_1G42340 and ATZin9_1G59980 and ATZin9_1G70640 and ATZin9_2G15290 and ATZin9_2G30920 and ATZin9_3G30300 and ATZin9_4G14790 and ATZin9_5G64690
   KEGG R09503; MetaNetX MNXR112923